One subsystem of Stanieria-Cyanosphaera (paromita98/RECONSTRUCTION-OF-GENOME-SCALE-METABOLIC-MODEL), a genome-scale metabolic model of Stanieria cyanosphaera: 20 reactions.

1. UDPglucuronate beta-D-glucuronosyltransferase(acceptor-unspecific), EC 2.4.1.17
   UDPglucuronate + Estrone ⇌ UDP + Estrone glucuronide  (cytosol)

2. UDPglucuronate beta-D-glucuronosyltransferase(acceptor-unspecific), EC 2.4.1.17
   2 H+ + 2 UDPglucuronate + Bilirubin → 2 UDP + Bilirubin-bisglucuronoside  (cytosol)

3. UDPglucuronate beta-D-glucuronosyltransferase(acceptor-unspecific), EC 2.4.1.17
   UDPglucuronate + Androsterone ⇌ UDP + Androsterone glucuronide  (cytosol)

4. 17beta-hydroxysteroid UDP-glucuronosyltransferase, EC 2.4.1.17
   UDPglucuronate + Testosterone ⇌ UDP + Testosterone glucuronide  (cytosol)

5. rxn02078, EC 2.4.1.17
   H+ + UDPglucuronate + Tretin M → UDP + Retinoyl glucuronide  (cytosol)

6. UDPglucuronate beta-D-glucuronosyltransferase(acceptor-unspecific), EC 2.4.1.17
   UDPglucuronate + Estradiol ⇌ UDP + Estradiol-17beta 3-glucuronide  (cytosol)

7. UDPglucuronate beta-D-glucuronosyltransferase(acceptor-unspecific), EC 2.4.1.17
   UDPglucuronate + Etiocholan-3alpha-ol-17-one ⇌ UDP + Etiocholan-3alpha-ol-17-one 3-glucuronide  (cytosol)

8. UDPglucuronate beta-D-glucuronosyltransferase(acceptor-unspecific), EC 2.4.1.17
   UDPglucuronate + 2-Methoxyestrone ⇌ UDP + 2-Methoxyestrone 3-glucuronide  (cytosol)

9. UDPglucuronate beta-D-glucuronosyltransferase(acceptor-unspecific), EC 2.4.1.17
   UDPglucuronate + 2-Methoxyestradiol-17beta ⇌ UDP + 2-Methoxy-estradiol-17beta 3-glucuronide  (cytosol)

10. UDPglucuronate beta-D-glucuronosyltransferase(acceptor-unspecific), EC 2.4.1.17
   UDPglucuronate + Estriol ⇌ UDP + 16-Glucuronide-estriol  (cytosol)

11. UDP-glucuronate beta-D-glucuronosyltransferase, EC 2.4.1.17
   UDPglucuronate + Trichloroethanol ⇌ UDP + Urochloralic acid  (cytosol)

12. rxn11787, EC 2.4.1.17
   UDPglucuronate + SN-38 ⇌ UDP + SN-38G  (cytosol)

13. rxn11789, EC 2.4.1.17
   UDPglucuronate + Codeine ⇌ UDP + Codeine-6-glucuronide  (cytosol)

14. rxn11790, EC 2.4.1.17
   UDPglucuronate + Morphine ⇌ UDP + Morphine-3-glucuronide  (cytosol)

15. rxn11791, EC 2.4.1.17
   UDPglucuronate + Morphine ⇌ UDP + Morphine-6-glucuronide  (cytosol)

16. UDPglucuronate beta-D-glucuronosyltransferase (acceptor-unspecific), EC 2.4.1.17
   UDPglucuronate + ROH ⇌ UDP + Glucuronide  (cytosol)

17. UDP-glucuronate glucuronohydrolase, EC 2.4.1.17
   H2O + UDPglucuronate → UDP + Glucuronate  (cytosol)

18. UDP-glucuronate glucuronohydrolase, EC 2.4.1.17
   H2O + UDPglucuronate → UDP + beta-D-Glucuronic acid  (cytosol)

19. R09426, EC 2.4.1.17
   UDPglucuronate + 4-(Methylnitrosamino)-1-(3-pyridyl)-1-butanol ⇌ UDP + 4-(Methylnitrosamino)-1-(3-pyridyl)-1-butanol glucuronide  (cytosol)

20. R09427, EC 2.4.1.17
   H+ + UDPglucuronate + 4-(Methylnitrosamino)-1-(3-pyridyl)-1-butanol ⇌ UDP + NNAL-N-glucuronide  (cytosol)

Subsystem: saponin biosynthesis II